AGORA2 Escherichia coli KTE204: Alanine and aspartate metabolism
Organism: Escherichia coli KTE204
13 reactions and 20 genes.

1. Alanine Racemase, EC 5.1.1.1
   L-alanine <-> D-alanine  (cytosol)
   Genes: 1181750.3.1204.peg or 1181750.3.4446.peg
   Rhea 20252; KEGG R00401; MetaNetX MNXR95693

2. D-alanine--D-alanine ligase (EC 6.3.2.4)
   2 D-alanine + ATP -> ADP + D-Alanyl-D-alanine + H+ + phosphate  (cytosol)
   MetaNetX MNXR614

3. D-Amino acid dehydrogenase, EC 1.4.99.1
   D-alanine + FAD + H2O -> FADH2 + Ammonium + Pyruvate  (cytosol)
   Genes: WP_001266908.1 or A15I_RS18345
   MetaNetX MNXR82105

4. N-Acetyl-L-Aspartate Amidohydrolase, EC 3.5.1.15
   N-acetyl-L-aspartate(2-) + H2O -> Acetate + L-aspartate  (cytosol)
   Genes: A15I_RS15835
   MetaNetX MNXR101806

5. Argininosuccinate Synthase, EC 6.3.4.5
   L-aspartate + ATP + L-citrulline -> AMP + N(omega)-(L-Arginino)succinate + H+ + Diphosphate  (cytosol)
   Genes: 1181750.3.3488_23.peg
   Rhea 10935; KEGG R01954; MetaNetX MNXR95949

6. Argininosuccinate Lyase, EC 4.3.2.1
   N(omega)-(L-Arginino)succinate <-> L-arginine + Fumarate  (cytosol)
   Genes: 1181750.3.1102_25.peg or 1181750.3.4356_26.peg
   Rhea 24023; KEGG R01086; MetaNetX MNXR95948

7. Asparagine Synthase (Glutamine-Hydrolysing), EC 6.3.5.4
   L-aspartate + ATP + L-glutamine + H2O -> AMP + L-asparagine + L-glutamate + H+ + Diphosphate  (cytosol)
   Genes: 1181750.3.566_11.peg
   Rhea 12231; KEGG R00578; MetaNetX MNXR96059

8. L Aspartate ammonia ligase ADP forming
   L-aspartate + ATP + Ammonium <-> ADP + L-asparagine + H+ + phosphate  (cytosol)
   Genes: A15I_RS08465
   MetaNetX MNXR93660

9. L-Asparagine Amidohydrolase / Cyanoamino Acid Metabolism / Nitrogen Metabolism Ec:3.5.1.1 Ec:3.5.1.38
   L-asparagine + H2O -> L-aspartate + Ammonium  (cytosol)
   Genes: 1181750.3.1725_16.peg or 1181750.3.2908_15.peg
   MetaNetX MNXR81754

10. asparagine synthetase, EC 6.3.1.1
   L-aspartate + ATP + Ammonium -> AMP + L-asparagine + H+ + Diphosphate  (cytosol)
   Genes: 1181750.3.4100.peg
   MetaNetX MNXR81756

11. L-aspartase, EC 4.3.1.1
   L-aspartate -> Fumarate + Ammonium  (cytosol)
   Genes: A15I_RS02485 or WP_000069437.1
   Rhea 16604; KEGG R00490; MetaNetX MNXR96099

12. Aspartate Transaminase, EC 2.6.1.1
   2-Oxoglutarate + L-aspartate <-> L-glutamate + Oxaloacetate  (cytosol)
   Genes: 1181750.3.1409.peg or 1181750.3.2588.peg or 1181750.3.837.peg
   Rhea 21827; KEGG R00355; MetaNetX MNXR96079

13. threo-3-hydroxy-L-aspartate ammonia-lyase
   threo-3-Hydroxy-L-aspartate <-> Ammonium + Oxaloacetate  (cytosol)
   Genes: A15I_RS21060 or WP_000695027.1

Genes: 1181750.3.1204.peg, 1181750.3.4446.peg, 1181750.3.1102_25.peg, 1181750.3.4356_26.peg, 1181750.3.3488_23.peg, 1181750.3.566_11.peg, 1181750.3.4100.peg, A15I_RS08465, A15I_RS02485, WP_000069437.1, 1181750.3.1409.peg, 1181750.3.2588.peg, 1181750.3.837.peg, WP_001266908.1, A15I_RS18345, A15I_RS15835, A15I_RS21060, WP_000695027.1, 1181750.3.1725_16.peg, 1181750.3.2908_15.peg